# Metabolic pathways - Serinus canaria (common canary) (part 3 of 13)
KEGG pathway scan01100
Organism: Serinus canaria (common canary) (Eukaryotes > Animals > Birds > Passeriformes)
Projected from a reference pathway through KEGG orthologs, so not all of it need apply to this organism.

C5 isoprenoid biosynthesis, mevalonate pathway (module M00095, complete in this genome)
Step 2: Acetoacetyl-CoA + Acetyl-CoA <=> (S)-3-Hydroxy-3-methylglutaryl-CoA. (S)-3-Hydroxy-3-methylglutaryl-CoA + CoA <=> Acetyl-CoA + H2O + Acetoacetyl-CoA (R01978, EC 2.3.3.10). Catalysed by hydroxymethylglutaryl-CoA synthase: HMGCS1 (103824182), HMGCS2 (103824442).
Step 3: (S)-3-Hydroxy-3-methylglutaryl-CoA <=> (R)-Mevalonate. (R)-Mevalonate + CoA + 2 NADP+ <=> (S)-3-Hydroxy-3-methylglutaryl-CoA + 2 NADPH + 2 H+ (R02082, EC 1.1.1.34). Catalysed by hydroxymethylglutaryl-CoA reductase (NADPH): HMGCR (103819488).
Step 4: (R)-Mevalonate <=> (R)-5-Phosphomevalonate. ATP + (R)-Mevalonate <=> ADP + (R)-5-Phosphomevalonate (R02245, EC 2.7.1.36). Catalysed by mevalonate kinase: MVK (103818292).
Step 5: (R)-5-Phosphomevalonate <=> (R)-5-Diphosphomevalonate. ATP + (R)-5-Phosphomevalonate <=> ADP + (R)-5-Diphosphomevalonate (R03245, EC 2.7.4.2). Catalysed by phosphomevalonate kinase: PMVK (115484462).
Step 6: (R)-5-Diphosphomevalonate <=> Isopentenyl diphosphate. ATP + (R)-5-Diphosphomevalonate <=> ADP + Orthophosphate + Isopentenyl diphosphate + CO2 (R01121, EC 4.1.1.33). Catalysed by diphosphomevalonate decarboxylase: MVD (103816883).
Step 7: Isopentenyl diphosphate <=> Dimethylallyl diphosphate (R01123, EC 5.3.3.2). Catalysed by isopentenyl-diphosphate Delta-isomerase: IDI1 (103812732).

C19/C18-Steroid hormone biosynthesis, pregnenolone => androstenedione => estrone (module M00110, complete in this genome)
Step 1: Pregnenolone <=> 17alpha-Hydroxypregnenolone. Pregnenolone + [Reduced NADPH---hemoprotein reductase] + Oxygen <=> 17alpha-Hydroxypregnenolone + [Oxidized NADPH---hemoprotein reductase] + H2O (R03783, EC 1.14.14.19). Catalysed by steroid 17alpha-monooxygenase / 17alpha-hydroxyprogesterone deacetylase: 103813852.
Step 2: 17alpha-Hydroxypregnenolone <=> Dehydroepiandrosterone. 17alpha-Hydroxypregnenolone + [Reduced NADPH---hemoprotein reductase] + Oxygen <=> Dehydroepiandrosterone + Acetate + [Oxidized NADPH---hemoprotein reductase] + H2O (R08517, EC 1.14.14.32). Catalysed by steroid 17alpha-monooxygenase / 17alpha-hydroxyprogesterone deacetylase: 103813852.
Step 3: Dehydroepiandrosterone <=> Androstenedione. Dehydroepiandrosterone + NAD+ <=> Androstenedione + NADH + H+ (R01837, EC 1.1.1.145, 5.3.3.1). Catalysed by 3beta-hydroxy-Delta5-steroid dehydrogenase / steroid Delta-isomerase: 103827136.
Step 4: Androstenedione <=> 19-Hydroxyandrost-4-ene-3,17-dione. Androstenedione + [Reduced NADPH---hemoprotein reductase] + Oxygen <=> 19-Hydroxyandrost-4-ene-3,17-dione + [Oxidized NADPH---hemoprotein reductase] + H2O (R01840, EC 1.14.14.14). Catalysed by aromatase: 103816009.
Step 5: 19-Hydroxyandrost-4-ene-3,17-dione <=> 19-Oxoandrost-4-ene-3,17-dione. 19-Hydroxyandrost-4-ene-3,17-dione + [Reduced NADPH---hemoprotein reductase] + Oxygen <=> 19-Oxoandrost-4-ene-3,17-dione + [Oxidized NADPH---hemoprotein reductase] + 2 H2O (R04759, EC 1.14.14.14). Catalysed by aromatase: 103816009.
Step 6: 19-Oxoandrost-4-ene-3,17-dione <=> Estrone. 19-Oxoandrost-4-ene-3,17-dione + Oxygen + [Reduced NADPH---hemoprotein reductase] <=> Estrone + Formate + [Oxidized NADPH---hemoprotein reductase] + H2O (R02351, EC 1.14.14.14). Catalysed by aromatase: 103816009.

Pyrimidine degradation, uracil => beta-alanine, thymine => 3-aminoisobutanoate (module M00046, complete in this genome)
Step 1: Uracil <=> 5,6-Dihydrouracil. 5,6-Dihydrouracil + NADP+ <=> Uracil + NADPH + H+ (R00978, EC 1.3.1.2). Catalysed by dihydropyrimidine dehydrogenase (NADP+): DPYD (103815131).
Step 2: 5,6-Dihydrouracil <=> 3-Ureidopropionate. 5,6-Dihydrouracil + H2O <=> 3-Ureidopropionate (R02269, EC 3.5.2.2). Catalysed by dihydropyrimidinase: DPYS (103814007).
Step 3: 3-Ureidopropionate <=> beta-Alanine. 3-Ureidopropionate + H2O <=> beta-Alanine + CO2 + Ammonia (R00905, EC 3.5.1.6). Catalysed by beta-ureidopropionase: UPB1 (103818012).
Step 4: New starting compound: Thymine <=> (R)-5,6-Dihydrothymine. (R)-5,6-Dihydrothymine + NADP+ <=> Thymine + NADPH + H+ (R01415, EC 1.3.1.2). Catalysed by dihydropyrimidine dehydrogenase (NADP+): DPYD.
Step 5: (R)-5,6-Dihydrothymine <=> (R)-3-Ureidoisobutyrate. (R)-5,6-Dihydrothymine + H2O <=> (R)-3-Ureidoisobutyrate (R03055, EC 3.5.2.2). Catalysed by dihydropyrimidinase: DPYS.
Step 6: (R)-3-Ureidoisobutyrate <=> (R)-3-Amino-2-methylpropanoate. (R)-3-Ureidoisobutyrate + H2O <=> (R)-3-Amino-2-methylpropanoate + CO2 + Ammonia (R04666, EC 3.5.1.6). Catalysed by beta-ureidopropionase: UPB1.

Tyrosine degradation, tyrosine => homogentisate (module M00044, complete in this genome)
Step 1: L-Tyrosine <=> 3-(4-Hydroxyphenyl)pyruvate. L-Tyrosine + 2-Oxoglutarate <=> 3-(4-Hydroxyphenyl)pyruvate + L-Glutamate (R00734, EC 2.6.1.1, 2.6.1.5). Catalysed by tyrosine aminotransferase: TAT (103816781); aspartate aminotransferase, cytoplasmic: GOT1 (103814164); aspartate aminotransferase, mitochondrial: GOT2 (103816675). Alternatively: L-Tyrosine + H2O + Oxygen <=> 3-(4-Hydroxyphenyl)pyruvate + Ammonia + Hydrogen peroxide (R00729, EC 1.4.3.2). Catalysed by L-amino-acid oxidase: IL4I1 (103824938).
Step 2: 3-(4-Hydroxyphenyl)pyruvate <=> Homogentisate. 3-(4-Hydroxyphenyl)pyruvate + Oxygen <=> Homogentisate + CO2 (R02521, EC 1.13.11.27). Catalysed by 4-hydroxyphenylpyruvate dioxygenase: HPD (103818160).
Step 3: Homogentisate <=> 4-Maleylacetoacetate. Homogentisate + Oxygen <=> 4-Maleylacetoacetate (R02519, EC 1.13.11.5). Catalysed by homogentisate 1,2-dioxygenase: HGD (103827117).
Step 4: 4-Maleylacetoacetate <=> 4-Fumarylacetoacetate (R03181, EC 5.2.1.2). Catalysed by maleylacetoacetate isomerase: GSTZ1 (103826508).
Step 5: 4-Fumarylacetoacetate <=> Acetoacetate + Fumarate. Acetoacetate + Fumarate <=> 4-Fumarylacetoacetate + H2O (R01364, EC 3.7.1.2). Catalysed by fumarylacetoacetase: FAH (103816058).

Pyrimidine deoxyribonucleotide biosynthesis, UDP => dTTP (module M00938, complete in this genome)
Step 1: UDP <=> dUDP. Reaction R02018 (RRM1, RRM2B, RRM2), as in step 7 of module M00053.
Step 2: dUDP <=> dUTP. Reaction R02331 (NME4, NME3, 103819810, 103819811, NME6, NME7, AK9), as in step 8 of module M00053.
Step 3: dUTP <=> dUMP. dUTP + H2O <=> dUMP + Diphosphate (R02100, EC 3.6.1.23). Catalysed by dUTP diphosphatase: DUT (103816017).
Step 4: dUMP <=> dTMP. dUMP + 5,10-Methylenetetrahydrofolate <=> Dihydrofolate + dTMP (R02101, EC 2.1.1.45). Catalysed by thymidylate synthase: TYMS (103826947).
Step 5: dTMP <=> dTDP. ATP + dTMP <=> ADP + dTDP (R02094, EC 2.7.4.9). Catalysed by dTMP kinase: DTYMK (103815694).
Step 6: dTDP <=> dTTP. ATP + dTDP <=> ADP + dTTP (R02093, EC 2.7.4.6). Catalysed by nucleoside-diphosphate kinase: NME4, NME3, 103819810, 103819811, NME6, NME7; adenylate/nucleoside-diphosphate kinase: AK9.

C19-Steroid hormone biosynthesis, pregnenolone => testosterone => dihydrotestosterone (module M00976, complete in this genome)
Step 1: Pregnenolone <=> 17alpha-Hydroxypregnenolone. Reaction R03783 (103813852), as in step 1 of module M00110.
Step 2: 17alpha-Hydroxypregnenolone <=> Dehydroepiandrosterone. Reaction R08517 (103813852), as in step 2 of module M00110.
Step 3: Dehydroepiandrosterone <=> Androstenedione. Reaction R01837 (103827136), as in step 3 of module M00110.
Step 4: Androstenedione <=> Testosterone. Testosterone + NAD+ <=> Androstenedione + NADH + H+ (R01836, EC 1.1.1.239). Catalysed by 17beta-estradiol 17-dehydrogenase / 3alpha(17beta)-hydroxysteroid dehydrogenase (NAD+): HSD17B2 (103816732). Alternatively: Testosterone + NADP+ <=> Androstenedione + NADPH + H+ (R01838, EC 1.1.1.64). Catalysed by testosterone 17beta-dehydrogenase (NADP+): HSD17B3 (108963255).
Step 5: Testosterone <=> Dihydrotestosterone. Dihydrotestosterone + NADP+ <=> Testosterone + NADPH + H+ (R02497, EC 1.3.1.22). Catalysed by 3-oxo-5-alpha-steroid 4-dehydrogenase 1: SRD5A1 (103815418); 3-oxo-5-alpha-steroid 4-dehydrogenase 2: SRD5A2 (103821781); 3-oxo-5-alpha-steroid 4-dehydrogenase 3 / polyprenol reductase: SRD5A3 (103826189).

Urea cycle (module M00029, complete in this genome)
Step 1: Ammonia <=> Carbamoyl phosphate. 2 ATP + Ammonia + CO2 + H2O <=> 2 ADP + Orthophosphate + Carbamoyl phosphate (R00149, EC 6.3.4.16). Catalysed by carbamoyl-phosphate synthase (ammonia): CPS1 (103814751).
Step 2: Carbamoyl phosphate + L-Ornithine <=> L-Citrulline. Carbamoyl phosphate + L-Ornithine <=> Orthophosphate + L-Citrulline (R01398, EC 2.1.3.3). Catalysed by ornithine carbamoyltransferase: OTC (103815896).
Step 3: L-Citrulline + L-Aspartate <=> N-(L-Arginino)succinate. ATP + L-Citrulline + L-Aspartate <=> AMP + Diphosphate + N-(L-Arginino)succinate (R01954, EC 6.3.4.5). Catalysed by argininosuccinate synthase: ASS1 (103819001).
Step 4: N-(L-Arginino)succinate <=> L-Arginine + Fumarate. N-(L-Arginino)succinate <=> Fumarate + L-Arginine (R01086, EC 4.3.2.1). Catalysed by argininosuccinate lyase: ASL (103820272), 103825247.
Step 5: L-Arginine <=> L-Ornithine + Urea. L-Arginine + H2O <=> L-Ornithine + Urea (R00551, EC 3.5.3.1). Catalysed by arginase: ARG2 (103826599).

Guanine ribonucleotide biosynthesis, IMP => GDP,GTP (module M00050, complete in this genome)
Step 1: IMP <=> Xanthosine 5'-phosphate. IMP + NAD+ + H2O <=> Xanthosine 5'-phosphate + NADH + H+ (R01130, EC 1.1.1.205). Catalysed by IMP dehydrogenase: IMPDH2 (103817188), 115485173.
Step 2: Xanthosine 5'-phosphate <=> GMP. ATP + Xanthosine 5'-phosphate + Ammonia <=> AMP + Diphosphate + GMP (R01230, EC 6.3.5.2). Catalysed by GMP synthase (glutamine-hydrolysing): GMPS (103815258). Alternatively: ATP + Xanthosine 5'-phosphate + L-Glutamine + H2O <=> AMP + Diphosphate + GMP + L-Glutamate (R01231, EC 6.3.5.2). Catalysed by GMP synthase (glutamine-hydrolysing): GMPS.
Step 3: GMP <=> GDP. ATP + GMP <=> ADP + GDP (R00332, EC 2.7.4.8). Catalysed by guanylate kinase: GUK1 (103812681).
Step 4: GDP <=> GTP. ATP + GDP <=> ADP + GTP (R00330, EC 2.7.4.6). Catalysed by nucleoside-diphosphate kinase: NME4, NME3, 103819810, 103819811, NME6, NME7; adenylate/nucleoside-diphosphate kinase: AK9.

Pyrimidine ribonucleotide biosynthesis, UMP => UDP/UTP,CDP/CTP (module M00052, complete in this genome)
Step 1: UMP <=> UDP. ATP + UMP <=> ADP + UDP (R00158, EC 2.7.4.14). Catalysed by UMP-CMP kinase: CMPK1 (103815002); UMP-CMP kinase 2, mitochondrial: CMPK2 (103822890).
Step 2: UDP <=> UTP. ATP + UDP <=> ADP + UTP (R00156, EC 2.7.4.6). Catalysed by nucleoside-diphosphate kinase: NME4, NME3, 103819810, 103819811, NME6, NME7; adenylate/nucleoside-diphosphate kinase: AK9.
Step 3: UTP <=> CTP. ATP + UTP + Ammonia <=> ADP + Orthophosphate + CTP (R00571, EC 6.3.4.2). Catalysed by CTP synthase: CTPS2 (103815828), CTPS1 (103822565). Alternatively: ATP + UTP + L-Glutamine + H2O <=> ADP + Orthophosphate + CTP + L-Glutamate (R00573, EC 6.3.4.2). Catalysed by CTP synthase: CTPS2, CTPS1.
Step 4: CTP <=> CDP. ATP + CDP <=> ADP + CTP (R00570, EC 2.7.4.6). Catalysed by nucleoside-diphosphate kinase: NME4, NME3, 103819810, 103819811, NME6, NME7; adenylate/nucleoside-diphosphate kinase: AK9.

C1-unit interconversion, eukaryotes (module M00141, complete in this genome)
Step 1: Tetrahydrofolate <=> 5,10-Methylenetetrahydrofolate. 5,10-Methylenetetrahydrofolate + Glycine + H2O <=> Tetrahydrofolate + L-Serine (R00945, EC 2.1.2.1). Catalysed by glycine hydroxymethyltransferase: SHMT1 (103817593).
Step 2: 5,10-Methylenetetrahydrofolate <=> 5,10-Methenyltetrahydrofolate. 5,10-Methylenetetrahydrofolate + NADP+ <=> 5,10-Methenyltetrahydrofolate + NADPH (R01220, EC 1.5.1.5). Catalysed by methylenetetrahydrofolate dehydrogenase (NADP+) / methenyltetrahydrofolate cyclohydrolase / formyltetrahydrofolate synthetase: MTHFD1 (103826371). Alternatively: 5,10-Methylenetetrahydrofolate + NAD+ <=> 5,10-Methenyltetrahydrofolate + NADH (R01218, EC 1.5.1.15). Catalysed by methylenetetrahydrofolate dehydrogenase(NAD+) / 5,10-methenyltetrahydrofolate cyclohydrolase: MTHFD2L (103823444), MTHFD2 (103824667).
Step 3: 5,10-Methenyltetrahydrofolate <=> 10-Formyltetrahydrofolate. 5,10-Methenyltetrahydrofolate + H2O <=> 10-Formyltetrahydrofolate + H+ (R01655, EC 3.5.4.9). Catalysed by methylenetetrahydrofolate dehydrogenase (NADP+) / methenyltetrahydrofolate cyclohydrolase / formyltetrahydrofolate synthetase: MTHFD1; methylenetetrahydrofolate dehydrogenase(NAD+) / 5,10-methenyltetrahydrofolate cyclohydrolase: MTHFD2L, MTHFD2.
Step 4: 10-Formyltetrahydrofolate <=> Tetrahydrofolate. Tetrahydrofolate + Formate + ATP <=> ADP + Orthophosphate + 10-Formyltetrahydrofolate (R00943, EC 6.3.4.3). Catalysed by methylenetetrahydrofolate dehydrogenase (NADP+) / methenyltetrahydrofolate cyclohydrolase / formyltetrahydrofolate synthetase: MTHFD1; monofunctional C1-tetrahydrofolate synthase, mitochondrial: MTHFD1L (103820617).

Coenzyme A biosynthesis, pantothenate => CoA (module M00120, complete in this genome)
Step 1: Pantothenate <=> D-4'-Phosphopantothenate. ATP + Pantothenate <=> ADP + D-4'-Phosphopantothenate (R03018, EC 2.7.1.33). Catalysed by type II pantothenate kinase: PANK1 (103813928), PANK3 (103817229), PANK2 (103823124).
Step 2: D-4'-Phosphopantothenate <=> (R)-4'-Phosphopantothenoyl-L-cysteine. ATP + D-4'-Phosphopantothenate + L-Cysteine <=> AMP + Diphosphate + (R)-4'-Phosphopantothenoyl-L-cysteine (R04230, EC 6.3.2.51). Catalysed by phosphopantothenate---cysteine ligase (ATP): PPCS (103820860).
Step 3: (R)-4'-Phosphopantothenoyl-L-cysteine <=> Pantetheine 4'-phosphate. (R)-4'-Phosphopantothenoyl-L-cysteine <=> Pantetheine 4'-phosphate + CO2 (R03269, EC 4.1.1.36). Catalysed by phosphopantothenoylcysteine decarboxylase: PPCDC (103823184).
Step 4: Pantetheine 4'-phosphate <=> Dephospho-CoA. ATP + Pantetheine 4'-phosphate <=> Diphosphate + Dephospho-CoA (R03035, EC 2.7.7.3). Catalysed by phosphopantetheine adenylyltransferase / dephospho-CoA kinase: COASY (103821708).
Step 5: Dephospho-CoA <=> CoA. ATP + Dephospho-CoA <=> ADP + CoA (R00130, EC 2.7.1.24). Catalysed by phosphopantetheine adenylyltransferase / dephospho-CoA kinase: COASY.

Sphingosine biosynthesis (module M00099, complete in this genome)
Step 1: Palmitoyl-CoA <=> 3-Dehydrosphinganine. Palmitoyl-CoA + L-Serine <=> 3-Dehydrosphinganine + CoA + CO2 (R01281, EC 2.3.1.50). Catalysed by serine palmitoyltransferase: SPTLC3 (103819270), SPTLC1 (103821284), SPTLC2 (103826502).
Step 2: 3-Dehydrosphinganine <=> Sphinganine. Sphinganine + NADP+ <=> 3-Dehydrosphinganine + NADPH + H+ (R02978, EC 1.1.1.102). Catalysed by 3-dehydrosphinganine reductase: KDSR (103815269).
Step 3: Sphinganine <=> Dihydroceramide. Acyl-CoA + Sphinganine <=> CoA + Dihydroceramide (R06517, EC 2.3.1.291, 2.3.1.297, 2.3.1.298, 2.3.1.299). Catalysed by sphingoid base N-stearoyltransferase: CERS1 (108963610); sphingoid base N-palmitoyltransferase: CERS6 (103814409), CERS5 (103823883); very-long-chain ceramide synthase: 103821875, 103821972, 103824026; very-long-chain ceramide synthase / ultra-long-chain ceramide synthase: CERS3 (103816094).
Step 4: Dihydroceramide <=> N-Acylsphingosine. Dihydroceramide + 2 Ferrocytochrome b5 + Oxygen + 2 H+ <=> N-Acylsphingosine + 2 Ferricytochrome b5 + 2 H2O (R06519, EC 1.14.19.17). Catalysed by sphingolipid 4-desaturase/C4-monooxygenase: DEGS1 (103819278), DEGS2 (103826431).
Step 5: N-Acylsphingosine <=> Sphingosine. N-Acylsphingosine + H2O <=> Fatty acid + Sphingosine (R01494, EC 3.5.1.23). Catalysed by alkaline ceramidase: ACER2 (103819515), ACER1 (103821916); acid ceramidase: ASAH1 (103826204); neutral ceramidase: 103814224.

Keratan sulfate degradation (module M00079, complete in this genome)
Step 1: Keratan sulfate <=> (Gal)2 (GlcNAc)2 (S)3. Reaction R07805. No gene is listed for this step.
Step 2: (Gal)2 (GlcNAc)2 (S)3 <=> (Gal)2 (GlcNAc)2 (S)2. G01945 + H2O <=> G01977 + Sulfate (R07806, EC 3.1.6.4). Catalysed by N-acetylgalactosamine-6-sulfatase: GALNS (103816759).
Step 3: (Gal)2 (GlcNAc)2 (S)2 <=> (Gal)1 (GlcNAc)2 (S)2. G01977 + H2O <=> G13073 + D-Galactose (R07807, EC 3.2.1.23). Catalysed by beta-galactosidase: GLB1 (103813171).
Step 4: (Gal)1 (GlcNAc)2 (S)2 <=> (Gal)1 (GlcNAc)2 (S)1. G13073 + H2O <=> G13074 + Sulfate (R07808, EC 3.1.6.14). Catalysed by N-acetylglucosamine-6-sulfatase: GNS.
Step 5: (Gal)1 (GlcNAc)2 (S)1 <=> (Gal)1 (GlcNAc)1 (S)1. G13074 + H2O <=> G01391 + N-Acetyl-D-glucosamine (R07809, EC 3.2.1.52). Catalysed by hexosaminidase: HEXA (103816148), HEXB (103819481).
Alternative to steps 4-5: (Gal)1 (GlcNAc)2 (S)2 <=> (Gal)1 (GlcNAc)1 (S)1. G13073 + H2O <=> G01391 + N-Acetyl-D-glucosamine 6-sulfate (R07810, EC 3.2.1.52). Catalysed by hexosaminidase: HEXA, HEXB.

Molybdenum cofactor biosynthesis, GTP => molybdenum cofactor (module M00880, complete in this genome)
Step 1: GTP <=> (8S)-3',8-Cyclo-7,8-dihydroguanosine 5'-triphosphate. GTP + S-Adenosyl-L-methionine + Reduced acceptor <=> (8S)-3',8-Cyclo-7,8-dihydroguanosine 5'-triphosphate + 5'-Deoxyadenosine + L-Methionine + Acceptor (R09394, EC 4.1.99.22). Catalysed by GTP 3',8-cyclase / cyclic pyranopterin monophosphate synthase: MOCS1 (103817297).
Step 2: (8S)-3',8-Cyclo-7,8-dihydroguanosine 5'-triphosphate <=> Precursor Z. (8S)-3',8-Cyclo-7,8-dihydroguanosine 5'-triphosphate + H2O <=> Precursor Z + Diphosphate (R11372, EC 4.6.1.17). Catalysed by GTP 3',8-cyclase / cyclic pyranopterin monophosphate synthase: MOCS1.
Step 3: Precursor Z <=> Molybdopterin. Precursor Z + 2 Thiocarboxy-[sulfur-carrier protein] <=> Molybdopterin + 2 Sulfur-carrier protein (R09395, EC 2.8.1.12). Catalysed by molybdopterin synthase catalytic subunit: 103821022.
Step 4: Molybdopterin <=> Adenylated molybdopterin. ATP + Molybdopterin <=> Diphosphate + Adenylated molybdopterin (R09726, EC 2.7.7.75). Catalysed by gephyrin: GPHN (103826954).
Step 5: Adenylated molybdopterin <=> Molybdoenzyme molybdenum cofactor. Adenylated molybdopterin + Molybdate <=> Molybdoenzyme molybdenum cofactor + AMP + H2O (R09735, EC 2.10.1.1). Catalysed by gephyrin: GPHN.

Guanine ribonucleotide degradation, GMP => Urate (module M00959, complete in this genome)
Step 1: GMP <=> Guanosine. GMP + H2O <=> Guanosine + Orthophosphate (R01227, EC 3.1.3.5). Catalysed by 5'-nucleotidase: NT5C2, NT5M, NT5C, NT5C1B, 103822721, NT5C1A, 103826746; 5'-nucleotidase: NT5E.
Step 2: Guanosine <=> Guanine. Guanosine + Orthophosphate <=> Guanine + alpha-D-Ribose 1-phosphate (R02147, EC 2.4.2.1). Catalysed by purine-nucleoside phosphorylase: PNP; purine-nucleoside/S-methyl-5'-thioadenosine phosphorylase / adenosine deaminase: LACC1.
Step 3: Guanine <=> Xanthine. Guanine + H2O <=> Xanthine + Ammonia (R01676, EC 3.5.4.3). Catalysed by guanine deaminase: GDA (103822863).
Step 4: Xanthine <=> Urate. Reaction R02103 (XDH), as in step 7 of module M00958. Alternatively: Reaction R02107 (XDH), as in step 7 of module M00958.

CMP-Neu5Ac/Neu5Gc biosynthesis, animals, UDP-GlcNAc => CMP-Neu5Ac => CMP-Neu5Gc (module M00955, complete in this genome)
Step 1: UDP-N-acetyl-alpha-D-glucosamine <=> N-Acetyl-D-mannosamine. UDP-N-acetyl-alpha-D-glucosamine + H2O <=> N-Acetyl-D-mannosamine + UDP (R00414, EC 3.2.1.183). Catalysed by bifunctional UDP-N-acetylglucosamine 2-epimerase / N-acetylmannosamine kinase: GNE (103821219).
Step 2: N-Acetyl-D-mannosamine <=> N-Acetyl-D-mannosamine 6-phosphate. ATP + N-Acetyl-D-mannosamine <=> ADP + N-Acetyl-D-mannosamine 6-phosphate (R02705, EC 2.7.1.60). Catalysed by bifunctional UDP-N-acetylglucosamine 2-epimerase / N-acetylmannosamine kinase: GNE.
Step 3: N-Acetyl-D-mannosamine 6-phosphate <=> N-Acetylneuraminate 9-phosphate. N-Acetylneuraminate 9-phosphate + Orthophosphate <=> N-Acetyl-D-mannosamine 6-phosphate + Phosphoenolpyruvate + H2O (R04435, EC 2.5.1.56, 2.5.1.57). Catalysed by sialic acid synthase: NANS (103821217).
Step 4: N-Acetylneuraminate 9-phosphate <=> N-Acetylneuraminate. N-Acetylneuraminate 9-phosphate + H2O <=> N-Acetylneuraminate + Orthophosphate (R01805, EC 3.1.3.29). Catalysed by N-acylneuraminate-9-phosphatase: NANP (103821718).
Step 5: N-Acetylneuraminate <=> CMP-N-acetylneuraminate. CTP + N-Acetylneuraminate <=> Diphosphate + CMP-N-acetylneuraminate (R01117, EC 2.7.7.43). Catalysed by N-acylneuraminate/3-deoxy-D-glycero-D-galacto-nononate cytidylyltransferase: CMAS (103819571).
Step 6: CMP-N-acetylneuraminate <=> CMP-N-glycoloylneuraminate. Reaction R01115. No gene is listed for this step.

Thyroid hormone biosynthesis, tyrosine => triiodothyronine/thyroxine (module M00043, complete in this genome)
Step 1: L-Tyrosine <=> 3-Iodo-L-tyrosine. Hydroiodic acid + 3-Iodo-L-tyrosine <=> Iodine + L-Tyrosine (R03539, EC 1.11.1.8). Catalysed by thyroid peroxidase: TPO (103822861).
Step 2: 3-Iodo-L-tyrosine <=> 3,5-Diiodo-L-tyrosine. Hydroiodic acid + 3,5-Diiodo-L-tyrosine <=> 3-Iodo-L-tyrosine + Iodine (R03973, EC 1.11.1.8). Catalysed by thyroid peroxidase: TPO.
Step 3: 3,5-Diiodo-L-tyrosine <=> Triiodothyronine. 3-Iodo-L-tyrosine + 3,5-Diiodo-L-tyrosine + Hydrogen peroxide <=> Triiodothyronine + Dehydroalanine + 2 H2O (R03953, EC 1.11.1.8). Catalysed by thyroid peroxidase: TPO.
Step 4: From the product of step 2: 3,5-Diiodo-L-tyrosine <=> Thyroxine. 2 3,5-Diiodo-L-tyrosine + Hydrogen peroxide <=> Thyroxine + Dehydroalanine + 2 H2O (R03208, EC 1.11.1.8). Catalysed by thyroid peroxidase: TPO.

Methionine degradation (module M00035, complete in this genome)
Step 1: L-Methionine <=> S-Adenosyl-L-methionine. Orthophosphate + Diphosphate + S-Adenosyl-L-methionine <=> ATP + L-Methionine + H2O (R00177, EC 2.5.1.6). Catalysed by S-adenosylmethionine synthetase: MAT1A (103814023), MAT2B (103817232), MAT2A (103822667).
Step 2: S-Adenosyl-L-methionine <=> S-Adenosyl-L-homocysteine. S-Adenosyl-L-methionine + DNA cytosine <=> S-Adenosyl-L-homocysteine + 5-Methylcytosine in DNA (R04858, EC 2.1.1.37). Catalysed by DNA (cytosine-5)-methyltransferase 1: DNMT1 (103825146).
Step 3: S-Adenosyl-L-homocysteine <=> L-Homocysteine. S-Adenosyl-L-homocysteine + H2O <=> Adenosine + L-Homocysteine (R00192, EC 3.13.2.1). Catalysed by adenosylhomocysteinase: AHCY (103818585), AHCYL1 (103822347), AHCYL2 (103822484).
Step 4: L-Serine + L-Homocysteine <=> L-Cystathionine. L-Serine + L-Homocysteine <=> L-Cystathionine + H2O (R01290, EC 4.2.1.22). Catalysed by cystathionine beta-synthase: 103815752, 115483834.

Adenine ribonucleotide biosynthesis, IMP => ADP,ATP (module M00049, complete in this genome)
Step 1: IMP <=> N6-(1,2-Dicarboxyethyl)-AMP. GTP + IMP + L-Aspartate <=> GDP + Orthophosphate + N6-(1,2-Dicarboxyethyl)-AMP (R01135, EC 6.3.4.4). Catalysed by adenylosuccinate synthase: ADSS2 (103821862), ADSS1 (103826864).
Step 2: N6-(1,2-Dicarboxyethyl)-AMP <=> AMP. N6-(1,2-Dicarboxyethyl)-AMP <=> Fumarate + AMP (R01083, EC 4.3.2.2). Catalysed by adenylosuccinate lyase: ADSL (103813281).
Step 3: AMP => ADP. ATP + AMP <=> 2 ADP (R00127, EC 2.7.4.3). Catalysed by adenylate kinase: AK5 (103814943), AK4 (103815219), AK1 (103819041), AK8 (103819136), AK2 (103823491), AK7 (103826881); adenylate kinase: AK6 (103823077); adenylate/nucleoside-diphosphate kinase: AK9. Alternatively: Nucleoside triphosphate + AMP <=> NDP + ADP (R00333, EC 2.7.4.10). Catalysed by nucleoside-triphosphate--adenylate kinase: AK3 (103823834).
Step 4: ADP <=> ATP. ATP + NDP <=> ADP + Nucleoside triphosphate (R00331, EC 2.7.4.6). Catalysed by nucleoside-diphosphate kinase: NME4, NME3, 103819810, 103819811, NME6, NME7; adenylate/nucleoside-diphosphate kinase: AK9.

Inositol phosphate metabolism, PI=> PIP2 => Ins(1,4,5)P3 => Ins(1,3,4,5)P4 (module M00130, complete in this genome)
Step 1: 1-Phosphatidyl-D-myo-inositol <=> 1-Phosphatidyl-1D-myo-inositol 4-phosphate. ATP + 1-Phosphatidyl-D-myo-inositol <=> ADP + 1-Phosphatidyl-1D-myo-inositol 4-phosphate (R03361, EC 2.7.1.67). Catalysed by phosphatidylinositol 4-kinase A: PI4KA (103818272); phosphatidylinositol 4-kinase type 2: PI4K2A (103814153), PI4K2B (103824582); phosphatidylinositol 4-kinase B: PI4KB (103824988).
Step 2: 1-Phosphatidyl-1D-myo-inositol 4-phosphate <=> 1-Phosphatidyl-D-myo-inositol 4,5-bisphosphate. ATP + 1-Phosphatidyl-1D-myo-inositol 4-phosphate <=> ADP + 1-Phosphatidyl-D-myo-inositol 4,5-bisphosphate (R03469, EC 2.7.1.68). Catalysed by 1-phosphatidylinositol-4-phosphate 5-kinase: PIP5K1B (103819439), PIP5K1C (103821892), PIP5K1A (103824990).
Step 3: 1-Phosphatidyl-D-myo-inositol 4,5-bisphosphate <=> D-myo-Inositol 1,4,5-trisphosphate. 1-Phosphatidyl-D-myo-inositol 4,5-bisphosphate + H2O <=> D-myo-Inositol 1,4,5-trisphosphate + 1,2-Diacyl-sn-glycerol (R03435, EC 3.1.4.11). Catalysed by phosphatidylinositol phospholipase C, gamma-1: PLCG1 (103818789), 103826392; phosphatidylinositol phospholipase C, delta: PLCD1 (103812698), PLCD4 (103814352), PLCD3 (103821776); phosphatidylinositol phospholipase C, beta: PLCB4 (103819233), PLCB1 (103819309), PLCB2 (103822183); phosphatidylinositol phospholipase C, gamma-2: PLCG2 (103816730); phosphatidylinositol phospholipase C, epsilon: PLCE1 (103814177); phosphatidylinositol phospholipase C, zeta: PLCZ1 (103820488); phosphatidylinositol phospholipase C, eta: PLCH1 (103815572), PLCH2 (103820920).
Step 4: D-myo-Inositol 1,4,5-trisphosphate <=> 1D-myo-Inositol 1,3,4,5-tetrakisphosphate. ATP + D-myo-Inositol 1,4,5-trisphosphate <=> ADP + 1D-myo-Inositol 1,3,4,5-tetrakisphosphate (R03433, EC 2.7.1.127). Catalysed by 1D-myo-inositol-triphosphate 3-kinase: ITPKB (103821374), ITPKA (103826986).

Melatonin biosynthesis, animals, tryptophan => serotonin => melatonin (module M00037, complete in this genome)
Step 1: L-Tryptophan <=> 5-Hydroxy-L-tryptophan. Tetrahydrobiopterin + L-Tryptophan + Oxygen <=> 5-Hydroxy-L-tryptophan + Dihydrobiopterin + H2O (R01814, EC 1.14.16.4). Catalysed by tryptophan 5-monooxygenase: TPH2 (103813668), TPH1 (103826774).
Step 2: 5-Hydroxy-L-tryptophan <=> Serotonin. 5-Hydroxy-L-tryptophan <=> Serotonin + CO2 (R02701, EC 4.1.1.28). Catalysed by aromatic-L-amino-acid/L-tryptophan decarboxylase: DDC (103824172).
Step 3: Serotonin <=> N-Acetylserotonin. Acetyl-CoA + Serotonin <=> CoA + N-Acetylserotonin (R02911, EC 2.3.1.87). Catalysed by arylalkylamine N-acetyltransferase: AANAT (103820004).
Step 4: N-Acetylserotonin <=> Melatonin. S-Adenosyl-L-methionine + N-Acetylserotonin <=> S-Adenosyl-L-homocysteine + Melatonin (R03130, EC 2.1.1.4). Catalysed by acetylserotonin O-methyltransferase: ASMT (103812316).

Histidine degradation, histidine => N-formiminoglutamate => glutamate (module M00045, complete in this genome)
Step 1: L-Histidine <=> Urocanate. L-Histidine <=> Urocanate + Ammonia (R01168, EC 4.3.1.3). Catalysed by histidine ammonia-lyase: HAL (103813391).
Step 2: Urocanate <=> 4-Imidazolone-5-propanoate. 4-Imidazolone-5-propanoate <=> Urocanate + H2O (R02914, EC 4.2.1.49). Catalysed by urocanate hydratase: UROC1 (103817038).
Step 3: 4-Imidazolone-5-propanoate <=> N-Formimino-L-glutamate. 4-Imidazolone-5-propanoate + H2O <=> N-Formimino-L-glutamate (R02288, EC 3.5.2.7). Catalysed by imidazolonepropionase: AMDHD1 (103813392).
Step 4: N-Formimino-L-glutamate <=> N-Formyl-L-glutamate. Reaction R02286. No gene is listed for this step.
Step 5: N-Formyl-L-glutamate <=> L-Glutamate. Reaction R00525. No gene is listed for this step.
Alternative to steps 4-5: N-Formimino-L-glutamate <=> L-Glutamate. 5-Formiminotetrahydrofolate + L-Glutamate <=> Tetrahydrofolate + N-Formimino-L-glutamate (R02287, EC 2.1.2.5). Catalysed by glutamate formiminotransferase / formiminotetrahydrofolate cyclodeaminase: FTCD (103814589), 103824679.

Glycine cleavage system (module M00621, complete in this genome)
Step 1: Glycine + Lipoylprotein <=> [Protein]-S8-aminomethyldihydrolipoyllysine + CO2 (R03425, EC 1.4.4.2). Catalysed by glycine cleavage system P protein (glycine dehydrogenase): GLDC (103823837).
Step 2: [Protein]-S8-aminomethyldihydrolipoyllysine + Tetrahydrofolate <=> Dihydrolipoylprotein + 5,10-Methylenetetrahydrofolate + Ammonia (R04125, EC 2.1.2.10). Catalysed by glycine cleavage system T protein (aminomethyltransferase): AMT (103817124).
Step 3: Dihydrolipoylprotein <=> Lipoylprotein. Dihydrolipoylprotein + NAD+ <=> Lipoylprotein + NADH + H+ (R03815, EC 1.8.1.4). Catalysed by dihydrolipoyl dehydrogenase: DLD (103813719).
Step 4: From the substrate of step 2: Glycine + Tetrahydrofolate <=> Ammonia + 5,10-Methylenetetrahydrofolate. Glycine + Tetrahydrofolate + NAD+ <=> 5,10-Methylenetetrahydrofolate + Ammonia + CO2 + NADH + H+ (R01221, EC 1.4.1.27). Catalysed by glycine cleavage system P protein (glycine dehydrogenase): GLDC; dihydrolipoyl dehydrogenase: DLD; glycine cleavage system T protein (aminomethyltransferase): AMT; glycine cleavage system H protein: GCSH (103816864).

Galactose degradation, Leloir pathway, galactose => alpha-D-glucose-1P (module M00632, complete in this genome)
Step 1: D-Galactose <=> alpha-D-Galactose (R10619, EC 5.1.3.3). Catalysed by aldose 1-epimerase: GALM (103821326).
Step 2: alpha-D-Galactose <=> alpha-D-Galactose 1-phosphate. ATP + alpha-D-Galactose <=> ADP + alpha-D-Galactose 1-phosphate (R01092, EC 2.7.1.6). Catalysed by galactokinase: GALK1 (103819854).
Step 3: alpha-D-Galactose 1-phosphate + UDP-glucose <=> UDP-alpha-D-galactose + D-Glucose 1-phosphate. UDP-glucose + alpha-D-Galactose 1-phosphate <=> D-Glucose 1-phosphate + UDP-alpha-D-galactose (R00955, EC 2.7.7.12). Catalysed by UDPglucose--hexose-1-phosphate uridylyltransferase: GALT (103820680).
Step 4: UDP-alpha-D-galactose <=> UDP-glucose. UDP-glucose <=> UDP-alpha-D-galactose (R00291, EC 5.1.3.2). Catalysed by UDP-glucose 4-epimerase: GALE (103823507).

Sulfoglycolipids biosynthesis, ceramide/1-alkyl-2-acylglycerol => sulfatide/seminolipid (module M00067, complete in this genome)
Step 1: N-Acylsphingosine <=> Galactosylceramide. UDP-alpha-D-galactose + N-Acylsphingosine <=> UDP + Galactosylceramide (R01500, EC 2.4.1.47). Catalysed by ceramide galactosyltransferase: 103813974, UGT8 (103815551).
Step 2: Galactosylceramide <=> Sulfatide. 3'-Phosphoadenylyl sulfate + Galactosylceramide <=> Adenosine 3',5'-bisphosphate + Sulfatide (R04017, EC 2.8.2.11). Catalysed by galactosylceramide sulfotransferase: GAL3ST1 (103817981).
Step 3: New starting compound: 1-Alkyl-2-acylglycerol <=> Galactosyl-1-alkyl-2-acylglycerol. 1-Alkyl-2-acylglycerol + UDP-alpha-D-galactose <=> Galactosyl-1-alkyl-2-acylglycerol + UDP (R10804, EC 2.4.1.47). Catalysed by ceramide galactosyltransferase: 103813974, UGT8.
Step 4: Galactosyl-1-alkyl-2-acylglycerol <=> Seminolipid. 3'-Phosphoadenylyl sulfate + Galactosyl-1-alkyl-2-acylglycerol <=> Adenosine 3',5'-bisphosphate + Seminolipid (R10805, EC 2.8.2.11). Catalysed by galactosylceramide sulfotransferase: GAL3ST1.
